Peptide metabolism in Helicobacter pylori Hp H 29
Subsystem of AGORA2 Helicobacter pylori Hp H 29, a genome-scale metabolic model of Helicobacter pylori Hp H 29, version 2.01. It holds 18 reactions and 2 genes.
Reactions are grouped by the subsystem they have in other AGORA2 strains.

1. Hydrolysis of L-alanyl-L-aspartate (ALAASP1c), EC 3.4.11.23
   L-alanyl-L-aspartate + H2O <=> L-alanine + L-aspartate  (cytoplasm)
   Genes: AYS19_RS06850 or AYS19_RS03115

2. Hydrolysis of L-alanyl-L-glutamine (ALAGLN1c), EC 3.4.11.23
   L-alanyl-L-glutamine + H2O <=> L-alanine + L-glutamine  (cytoplasm)
   Genes: AYS19_RS06850 or AYS19_RS03115

3. Hydrolysis of L-alanyl-L-glutamate (ALAGLU1c), EC 3.4.11.23
   L-alanyl-L-glutamate + H2O <=> L-alanine + L-glutamate  (cytoplasm)
   Genes: AYS19_RS06850 or AYS19_RS03115

4. Hydrolysis of L-alanylglycine (ALAGLY1c), EC 3.4.11.23
   L-alanylglycine + H2O <=> L-alanine + Glycine  (cytoplasm)
   Genes: AYS19_RS06850 or AYS19_RS03115

5. Hydrolysis of L-alanyl-L-histidine (ALAHIS1c), EC 3.4.11.23
   L-alanyl-L-histidine + H2O <=> L-alanine + L-histidine  (cytoplasm)
   Genes: AYS19_RS06850 or AYS19_RS03115

6. Hydrolysis of L-alanyl-L-leucine (ALALEU1c), EC 3.4.11.23
   L-alanyl-L-leucine + H2O <=> L-alanine + L-leucine  (cytoplasm)
   Genes: AYS19_RS06850 or AYS19_RS03115

7. Hydrolysis of L-alanyl-L-threonine (ALATHR1c), EC 3.4.11.23
   L-alanyl-L-threonine + H2O <=> L-alanine + L-threonine  (cytoplasm)
   Genes: AYS19_RS06850 or AYS19_RS03115

8. Hydrolysis of L-methionyl-L-alanine (METALA1c), EC 3.4.11.23
   H2O + L-methionyl-L-alanine <=> L-alanine + L-methionine  (cytoplasm)
   Genes: AYS19_RS06850 or AYS19_RS03115

9. Hydrolysis of Glycyl-L-methionine (GLYMET1c), EC 3.4.11.23
   Glycyl-L-methionine + H2O <=> Glycine + L-methionine  (cytoplasm)
   Genes: AYS19_RS06850 or AYS19_RS03115

10. Hydrolysis of Glycyl-L-asparagine (GLYASN1c), EC 3.4.11.23
   Glycyl-L-asparagine + H2O <=> L-asparagine + Glycine  (cytoplasm)
   Genes: AYS19_RS06850 or AYS19_RS03115

11. Hydrolysis of Glycyl-L-aspartate (GLYASP1c), EC 3.4.11.23
   Glycyl-L-aspartate + H2O <=> L-aspartate + Glycine  (cytoplasm)
   Genes: AYS19_RS06850 or AYS19_RS03115

12. Hydrolysis of Glycyl-L-glutamine (GLYGLN1c), EC 3.4.11.23
   Glycyl-L-glutamine + H2O <=> L-glutamine + Glycine  (cytoplasm)
   Genes: AYS19_RS06850 or AYS19_RS03115

13. Hydrolysis of Glycyl-L-glutamate (GLYGLU1c), EC 3.4.11.23
   Glycyl-L-glutamate + H2O <=> L-glutamate + Glycine  (cytoplasm)
   Genes: AYS19_RS06850 or AYS19_RS03115

14. Hydrolysis of Glycylleucine (GLYLEUHYDROc), EC 3.4.11.2
   Glycylleucine + H2O <=> Glycine + L-leucine  (cytoplasm)
   Genes: AYS19_RS06850 or AYS19_RS03115

15. Hydrolysis of Glycylphenylalanine (GLYPHEHYc), EC 3.4.11.2
   Glycylphenylalanine + H2O <=> Glycine + L-phenylalanine  (cytoplasm)
   Genes: AYS19_RS06850 or AYS19_RS03115

16. Hydrolysis of Prolylglycine (GLYPROPRO1c), EC 3.4.13.18
   Glycylproline + H2O <=> Glycine + L-proline  (cytoplasm)
   Genes: AYS19_RS06850 or AYS19_RS03115

17. Hydrolysis of Glycyl-L-tyrosine (GLYTYR1c), EC 3.4.11.23
   Glycyl-L-tyrosine + H2O <=> Glycine + L-tyrosine  (cytoplasm)
   Genes: AYS19_RS06850 or AYS19_RS03115

18. Gly-Cys aminopeptidase (AMPTASEGC)
   Gly-Cys + H2O => L-cysteine + Glycine  (cytoplasm)
   Genes: AYS19_RS06850 or AYS19_RS03115